Lreu_100_23 (Lactobacillus_reuteri_MM41A_GEM): Pyruvate metabolism
Organism: Limosilactobacillus reuteri
5 reactions and 20 genes.
The model file names no subsystems; reactions are grouped by the subsystem or pathway that their identifiers have in BiGG, VMH, KEGG or MetaCyc, so a group may be only a fragment of its pathway.

1. Acetate kinase (ACKr), EC 2.7.2.1, 2.7.2.15
   Acetate + ATP ⇌ Acetyl phosphate + ADP  (cytosol)
   Genes: (((LLMG_RS11480_missing or LREU23DRAFT_RS10505) or (b1849_missing or LREU23DRAFT_RS10505 or b3115_missing)) or (LREU23DRAFT_RS10505 or lp_0210_missing or lp_0310_missing)) or (LREU23DRAFT_RS10505 or LAR_RS09190_missing)
   Rhea 11352, 11353; KEGG R00315; MetaNetX MNXR95269

2. Phosphotransacetylase (PTAr), EC 2.3.1.8
   Acetyl-CoA + Phosphate ⇌ Acetyl phosphate + CoA  (cytosol)
   Genes: LREU23DRAFT_RS09645 or b2458_missing
   Rhea 19521, 19522; KEGG R00230; MetaNetX MNXR103319

3. Alcohol dehydrogenase (ethanol) (ALCD2x), EC 1.1.1.1, 1.1.1.71
   Ethanol + NAD+ ⇌ Acetaldehyde + H+ + NADH  (cytosol)
   Genes: (((LREU23DRAFT_RS04030 or LREU23DRAFT_RS09215) or (LREU23DRAFT_RS09215 or LREU23DRAFT_RS03420)) or (LREU23DRAFT_RS04030 or lp_1665_missing or LREU23DRAFT_RS09215)) or (LREU23DRAFT_RS09450 or LREU23DRAFT_RS04030 or LREU23DRAFT_RS09215)
   Rhea 25290, 25291; KEGG R00754; MetaNetX MNXR95725

4. Acetaldehyde dehydrogenase (acetylating) (ACALD), EC 1.2.1.10
   Acetaldehyde + CoA + NAD+ ⇌ Acetyl-CoA + H+ + NADH  (cytosol)
   Genes: (b0351_missing or LREU23DRAFT_RS09215) or (LREU23DRAFT_RS09215 or lp_0329_missing)
   Rhea 23288, 23289; KEGG R00228; MetaNetX MNXR95210

5. D-lactate dehydrogenase (LDH_D), EC 1.1.1.28
   D-Lactate + NAD+ ⇌ H+ + NADH + Pyruvate  (cytosol)
   Genes: LREU23DRAFT_RS04555 or LREU23DRAFT_RS05820 or LREU23DRAFT_RS11020 or LREU23DRAFT_RS04195
   Rhea 16369, 16370; KEGG R00704; MetaNetX MNXR101037

Genes: b0351_missing, LREU23DRAFT_RS09215, lp_0329_missing, LLMG_RS11480_missing, LREU23DRAFT_RS10505, b1849_missing, b3115_missing, lp_0210_missing, lp_0310_missing, LAR_RS09190_missing, LREU23DRAFT_RS04030, LREU23DRAFT_RS03420, lp_1665_missing, LREU23DRAFT_RS09450, LREU23DRAFT_RS04555, LREU23DRAFT_RS05820, LREU23DRAFT_RS11020, LREU23DRAFT_RS04195, LREU23DRAFT_RS09645, b2458_missing